One subsystem of AGORA2 Helicobacter pylori Hp P 13b, a genome-scale metabolic model of Helicobacter pylori Hp P 13b, version 2.01: 25 reactions and 21 genes.
Reactions are grouped by the subsystem they have in other AGORA2 strains.

1. 4-amino-4-deoxychorismate synthase, EC 2.6.1.85
   chorismate + L-glutamine => 4-amino-4-deoxychorismate + L-glutamate  (cytoplasm)
   Genes: 992107.3.1429_21.peg or 992107.3.392_22.peg

2. 4-aminobenzoate synthase, EC 4.1.3.38
   4-amino-4-deoxychorismate => 4-Aminobenzoate + H+ + Pyruvate  (cytoplasm)
   Genes: 992107.3.392_22.peg

3. dihydropteroate synthase, EC 2.5.1.15
   2-Amino-4-hydroxy-6-hydroxymethyl-7,8-dihydropteridine + 4-Aminobenzoate => Dihydropteroate + H2O  (cytoplasm)
   Genes: AYS36_RS06665 or WP_000636068.1 or WP_000570881.1

4. dihydrofolate synthase, EC 6.3.2.12
   ATP + Dihydropteroate + L-glutamate => ADP + 7,8-Dihydrofolate + H+ + phosphate  (cytoplasm)
   Genes: 992107.3.31_11_19.peg

5. dihydrofolate reductase, EC 1.5.1.3
   7,8-Dihydrofolate + NADP+ <=> Folate + NADPH  (cytoplasm)
   Genes: AYS36_RS06665

6. Dihydrofolate Reductase, EC 1.5.1.3
   7,8-Dihydrofolate + H+ + NADPH <=> NADP+ + 5,6,7,8-Tetrahydrofolate  (cytoplasm)
   Genes: 992107.3.1377_13.peg

7. 5-Formyltetrahydrofolate:L-glutamate N-formiminotransferase
   5-formyltetrahydrofolate(2-) + L-glutamate <=> H+ + N-Formyl-L-glutamate + 5,6,7,8-Tetrahydrofolate  (cytoplasm)
   Genes: WP_001223440.1 or AYS36_RS02760

8. TetrahydrofolateL-glutamate gamma-ligase (ADP-forming), EC 6.3.2.17
   ATP + L-glutamate + 5,6,7,8-Tetrahydrofolate => ADP + H+ + phosphate + Tetrahydrofolyl-[Glu](2)  (cytoplasm)
   Genes: 992107.3.31_11_19.peg

9. Glutamate formiminotransferase (EC 2.1.2.5) @ Glutamate formyltransferase
   5-Formiminotetrahydrofolate + L-glutamate <=> N-Formimidoyl-L-glutamate + H+ + 5,6,7,8-Tetrahydrofolate  (cytoplasm)
   Genes: WP_001223440.1 or AYS36_RS02760

10. dihydropteroate synthase, EC 2.5.1.15
   2-Amino-4-hydroxy-6-hydroxymethyl-7,8-dihydropteridine diphosphate + 4-Aminobenzoate => Dihydropteroate + Diphosphate  (cytoplasm)
   Genes: 992107.3.1377_13.peg

11. Folylpolyglutamate Synthetase (10Fthf), EC 6.3.2.17
   10-Formyltetrahydrofolate + ATP + 4 L-glutamate => 10-formyltetrahydrofolate-[Glu](5) + ADP + 3 H2O + H+ + phosphate  (cytoplasm)
   Genes: AYS36_RS00170 and (AYS36_RS00170 or WP_000797904.1)

12. Meso-diaminopimelate D-dehydrogenase, EC 1.4.1.16
   meso-2,6-Diaminoheptanedioate + H2O + NADP+ <=> H+ + L-2-Amino-6-oxopimelate + NADPH + Ammonium  (cytoplasm)
   Genes: 992107.3.389.peg

13. Dihydroneopterin triphosphate pyrophosphatase, EC 3.6.1.-
   7,8-dihydroneopterin 3-triphosphate(4-) + H2O => Dihydroneopterin monophosphate + H+ + Diphosphate  (cytoplasm)

14. Dihydroneopterin monophosphate dephosphorylase, EC 3.6.1.-
   Dihydroneopterin monophosphate + H2O => Dihydroneopterin + phosphate  (cytoplasm)

15. dihydroneopterin aldolase, EC 4.1.2.25
   Dihydroneopterin => 2-Amino-4-hydroxy-6-hydroxymethyl-7,8-dihydropteridine + glycolaldehyde  (cytoplasm)
   Genes: 992107.3.1055_7.peg or 992107.3.1570_7.peg

16. 2-amino-4-hydroxy-6-hydroxymethyldihydropteridine diphosphokinase, EC 2.7.6.3
   2-Amino-4-hydroxy-6-hydroxymethyl-7,8-dihydropteridine + ATP => 2-Amino-4-hydroxy-6-hydroxymethyl-7,8-dihydropteridine diphosphate + AMP + H+  (cytoplasm)
   Genes: 992107.3.506.peg

17. 5-Formethyltetrahydrofolate Cyclo-Ligase, EC 6.3.3.2
   5-formyltetrahydrofolate(2-) + ATP => ADP + 5,10-Methenyltetrahydrofolate + phosphate  (cytoplasm)
   Genes: AYS36_RS04870 or WP_000816521.1

18. Methenyltetrahydrofolate Cyclohydrolase, EC 3.5.4.9
   H2O + 5,10-Methenyltetrahydrofolate <=> 10-Formyltetrahydrofolate + H+  (cytoplasm)
   Genes: AYS36_RS03935 and AYS36_RS03935

19. formyltetrahydrofolate deformylase, EC 3.5.1.10
   10-Formyltetrahydrofolate + H2O => Formate + H+ + 5,6,7,8-Tetrahydrofolate  (cytoplasm)
   Genes: AYS36_RS07975 or WP_001899849.1

20. Methylenetetrahydrofolate Dehydrogenase (NADP), EC 1.5.1.5
   5,10-Methylenetetrahydrofolate + NADP+ <=> 5,10-Methenyltetrahydrofolate + NADPH  (cytoplasm)
   Genes: AYS36_RS03935 and AYS36_RS03935

21. GTP 7, 8-8, 9-Dihydrolase, EC 3.5.4.16
   GTP + H2O => Formamidopyrimidine nucleoside triphosphate  (cytoplasm)
   Genes: AYS36_RS05685

22. Formamidopyrimidine Nucleoside Triphosphate 7, 8-8, 9-Dihydrolase, EC 3.5.4.16
   Formamidopyrimidine nucleoside triphosphate + H2O => 2,5-Diaminopyrimidine nucleoside triphosphate + Formate + H+  (cytoplasm)
   Genes: AYS36_RS05685

23. GTP 7, 8-8, 9-Dihydrolase, EC 3.5.4.16
   2,5-Diaminopyrimidine nucleoside triphosphate => 2,5-Diamino-6-(5-triphosphoryl-3,4-trihydroxy-2-oxopentyl)- amino-4-oxopyrimidine  (cytoplasm)
   Genes: AYS36_RS05685

24. 2-Amino-4-Hydroxy-6- (Erythro-1, 2, 3-Trihydroxypropyl) Dihydropteridine Triphosphate 7, 8-8, 9-Dihydrolase, EC 3.5.4.16
   7,8-dihydroneopterin 3-triphosphate(4-) + H2O => 2,5-Diamino-6-(5-triphosphoryl-3,4-trihydroxy-2-oxopentyl)- amino-4-oxopyrimidine  (cytoplasm)
   Genes: AYS36_RS05685

25. 5-Methyltetrahydrofolate:NAD+ Oxidoreductase / Ec:1.5.1.20
   5-Methyltetrahydrofolate + NAD+ <=> 2 H+ + 5,10-Methylenetetrahydrofolate + NADH  (cytoplasm)

Subsystem: Folate metabolism